Cardiolipin Biosynthesis CL(a-13:0/i-13:0/17:0/20:0) (PW448059)

Organism: Mus musculus
Category: Metabolic
Propagated by homology from PW386107

Summary
Cardiolipin (CL) is an important component of the inner mitochondrial membrane where it constitutes about 20% of the total lipid composition. It is essential for the optimal function of numerous enzymes that are involved in mitochondrial energy metabolism (Wikipedia). Cardiolipin biosynthesis occurs mainly in the mitochondria, but there also exists an alternative synthesis route for CDP-diacylglycerol that takes place in the endoplasmic reticulum. This second route may supplement this pathway. All membrane-localized enzymes are coloured dark green in the image. First, dihydroxyacetone phosphate (or glycerone phosphate) from glycolysis is used by the cytosolic enzyme glycerol-3-phosphate dehydrogenase [NAD(+)] to synthesize sn-glycerol 3-phosphate. Second, the mitochondrial outer membrane enzyme glycerol-3-phosphate acyltransferase esterifies an acyl-group to the sn-1 position of sn-glycerol 3-phosphate to form 1-acyl-sn-glycerol 3-phosphate (lysophosphatidic acid or LPA). Third, the enzyme 1-acyl-sn-glycerol-3-phosphate acyltransferase converts LPA into phosphatidic acid (PA or 1,2-diacyl-sn-glycerol 3-phosphate) by esterifying an acyl-group to the sn-2 position of the glycerol backbone. PA is then transferred to the inner mitochondrial membrane to continue cardiolipin synthesis. Fourth, magnesium-dependent phosphatidate cytidylyltransferase catalyzes the conversion of PA into CDP-diacylglycerol. Fifth, CDP-diacylglycerol--glycerol-3-phosphate 3-phosphatidyltransferase synthesizes phosphatidylglycerophosphate (PGP). Sixth, phosphatidylglycerophosphatase and protein-tyrosine phosphatase dephosphorylates PGP to form phosphatidylglycerol (PG). Last, cardiolipin synthase catalyzes the synthesis of cardiolipin by transferring a phosphatidyl group from a second CDP-diacylglycerol to PG. It requires a divalent metal cation cofactor.

Reactions among these elements
1. Dihydroxyacetone phosphate + NADH => Glycerol 3-phosphate + NAD; catalyst: Glycerol-3-phosphate dehydrogenase [NAD(+)], cytoplasmic (Gpd1)
2. Anteisotridecanoyl-CoA + Glycerol 3-phosphate => Coenzyme A + LysoPA(a-13:0/0:0); catalyst: Glycerol-3-phosphate acyltransferase
3. LysoPA(a-13:0/0:0) + Isotridecanoyl-CoA => PA(a-13:0/i-13:0) + Coenzyme A; catalyst: 1-Acyl-sn-glycerol-3-phosphate acyltransferase epsilon
4. Cytidine triphosphate + PA(a-13:0/i-13:0) => Pyrophosphate + CDP-DG(a-13:0/i-13:0); catalyst: Phosphatidate cytidylyltransferase 2
5. CDP-DG(a-13:0/i-13:0) + Glycerol 3-phosphate => PGP(a-13:0/i-13:0) + Cytidine monophosphate; catalyst: CDP-diacylglycerol--glycerol-3-phosphate 3-phosphatidyltransferase, mitochondrial

Proteins
Glycerol-3-phosphate dehydrogenase [NAD(+)], cytoplasmic (Gpd1, P13707); Glycerol-3-phosphate dehydrogenase [NAD(+)], cytoplasmic (Gpd1, Q5DTS5); 1-Acyl-sn-glycerol-3-phosphate acyltransferase epsilon (Agpat5, Q9D1E8); 1-acyl-sn-glycerol-3-phosphate acyltransferase epsilon (Agpat5, Q8CGN6); Phosphatidate cytidylyltransferase 2 (Cds2, Q99L43); Phosphatidate cytidylyltransferase 2 (Cds2, Q6NSU1); CDP-diacylglycerol--glycerol-3-phosphate 3-phosphatidyltransferase, mitochondrial (Pgs1, Q8BHF7); CDP-diacylglycerol--glycerol-3-phosphate 3-phosphatidyltransferase, mitochondrial (Pgs1, Q8R4R7); Phosphatidylglycerophosphatase and protein-tyrosine phosphatase 1 (Ptpmt1, Q66GT5); Phosphatidylglycerophosphatase and protein-tyrosine phosphatase 1 (Ptpmt1, Q9D622); Glycerol-3-phosphate acyltransferase; Cardiolipin synthase

Genes in the diagram
Gpam, Crls1

Metabolites
Anteisotridecanoyl-CoA; CDP-DG(a-13:0/i-13:0); Coenzyme A; Cytidine monophosphate; Cytidine triphosphate; Dihydroxyacetone phosphate; Glycerol 3-phosphate; Hydrogen Ion; Isotridecanoyl-CoA; LysoPA(a-13:0/0:0); NAD; NADH; PA(a-13:0/i-13:0); PG(16:0/16:0); PGP(a-13:0/i-13:0); Phosphate; Pyrophosphate; Water